One subsystem of AGORA2 Bacillus cereus BAG1X2 3, a genome-scale metabolic model of Bacillus cereus BAG1X2 3, version 2.01: 45 reactions and 61 genes.

- 2-methylbutanoyl-CoA(4-) + dihydrolipoamide ⇌ S-(2-Methylbutanoyl)-dihydrolipoamide + CoA in the cytosol. (S)-2-methylbutanoyl-CoA:enzyme N6-(dihydrolipoyl)lysine S-(2-methylbutanoyl)transferase (EC 2.3.1.168), encoded by ICM_RS17625.
- dihydrolipoamide + Isovaleryl-CoA ⇌ S-(2-Methylbutanoyl)-dihydrolipoamide + CoA in the cytosol. 3-methylbutanoyl-CoA:enzyme N6-(dihydrolipoyl)lysine (EC 2.3.1.168), encoded by ICM_RS17625.
- 2-Methyl-1-hydroxybutyl-TPP + lipoamide ⇌ S-(2-Methylbutanoyl)-dihydrolipoamide + Thiamine diphosphate in the cytosol. LPAMMBT2 (EC 1.2.4.4), encoded by ICM_RS17630 and ICM_RS17635.
- 3-methyl-2-oxobutanoate + H+ + Thiamine diphosphate → 2-Methyl-1-hydroxypropyl-TPP + CO2 in the cytosol. Branched-chain alpha-keto acid dehydrogenase, E1 component, beta subunit (EC 1.2.4.4), encoded by ICM_RS17635 and ICM_RS17630.
- 2-Methyl-1-hydroxypropyl-TPP + lipoamide ⇌ S-(2-Methylpropanoyl)-dihydrolipoamide + Thiamine diphosphate in the cytosol. LPAMMPT (EC 1.2.4.4), encoded by ICM_RS17635 and ICM_RS17630.
- dihydrolipoamide + isobutyryl-CoA(4-) ⇌ S-(2-Methylpropanoyl)-dihydrolipoamide + CoA in the cytosol. 2-methylpropanoyl-coa[c]:enzyme N6-(dihydrolipoyl)lysine (EC 2.3.1.168), encoded by ICM_RS17625.
- 3-methyl-2-oxopentanoate + H+ + Thiamine diphosphate → 2-Methyl-1-hydroxybutyl-TPP + CO2 in the cytosol. 3 methyl 2 oxopentanoate decarboxylase (EC 1.2.4.4), encoded by ICM_RS17630 and ICM_RS17635.
- 4-methyl-2-oxopentanoate + H+ + Thiamine diphosphate → 3-Methyl-1-hydroxybutyl-TPP + CO2 in the cytosol. 4-methyl-2-oxopentanoate decarboxylase (EC 1.2.4.4), encoded by ICM_RS17635 and ICM_RS17630.
- 3-Methyl-1-hydroxybutyl-TPP + lipoamide ⇌ S-(3-Methylbutanoyl)-dihydrolipoamide + Thiamine diphosphate in the cytosol. LPAMMBT (EC 1.2.4.4), encoded by ICM_RS17630 and ICM_RS17635.
- 2-Oxobutanoate + Hydroxy ethyl Thiamin diphosphate ⇌ (S)-2-Aceto-2-hydroxybutanoate + Thiamine diphosphate in the cytosol. (S)-2-Aceto-2-hydroxybutanoate pyruvate-lyase (carboxylating) (EC 2.2.1.6), encoded by 1053175.3.1935_6.peg or 1053175.3.1936_7.peg or 1053175.3.2329_6.peg or 1053175.3.2330_8.peg.
- (S)-2-Aceto-2-hydroxybutanoate ⇌ (R)-3-Hydroxy-3-methyl-2-oxopentanoate in the cytosol. (S)-2-Aceto-2-hydroxybutanoate isomerase (EC 1.1.1.86, 5.4.99.3), encoded by (ICM_RS03980 or WP_016082339.1 or ICM_RS05900) or (WP_016082339.1 or ICM_RS05900 or ICM_RS03980).
- (R)-2,3-Dihydroxy-3-methylpentanoate + NADP+ ⇌ (R)-3-Hydroxy-3-methyl-2-oxopentanoate + H+ + NADPH in the cytosol. (R)-2,3-Dihydroxy-3-methylpentanoate:NADP+ oxidoreductase (EC 1.1.1.86), encoded by (ICM_RS03980 or ICM_RS05900 or WP_016082339.1) or (WP_016082339.1 or ICM_RS05900 or ICM_RS03980).
- (S)-2-Aceto-2-hydroxybutanoate + H+ + NADPH ⇌ (R)-2,3-Dihydroxy-3-methylpentanoate + NADP+ in the cytosol. ketol-acid reductoisomerase (2-Acetolactate) (EC 1.1.1.86), encoded by 1053175.3.1937.peg.
- (R)-2,3-Dihydroxy-3-methylpentanoate → 3-methyl-2-oxopentanoate + H2O in the cytosol. Dihydroxy-acid dehydratase (2,3-dihydroxy-3-methylpentanoate) (EC 4.2.1.9), encoded by 1053175.3.2332.peg.
- 2-Oxoglutarate + L-isoleucine ⇌ 3-methyl-2-oxopentanoate + L-glutamate in the cytosol. Isoleucine Transaminase (EC 2.6.1.42), encoded by 1053175.3.1934_18.peg or 1053175.3.2328_18.peg.
- 2-Oxoglutarate + L-leucine ⇌ 4-methyl-2-oxopentanoate + L-glutamate in the cytosol. Leucine Transaminase (EC 2.6.1.42, 2.6.1.6, 2.6.1.67), encoded by 1053175.3.1934_18.peg or 1053175.3.2328_18.peg.
- 2-Oxoglutarate + L-valine ⇌ 3-methyl-2-oxobutanoate + L-glutamate in the cytosol. Valine Transaminase (EC 2.6.1.42, 2.6.1.6), encoded by 1053175.3.1934_18.peg or 1053175.3.2328_18.peg.
- 3-Carboxy-3-hydroxy-4-methylpentanoate + CoA + H+ ⇌ 3-methyl-2-oxobutanoate + Acetyl-CoA + H2O in the cytosol. 3-methyl-2-oxobutanoate synthase (EC 2.3.3.13, 4.1.3.12), encoded by 1053175.3.1938.peg.
- H+ + Pyruvate + Thiamine diphosphate → CO2 + Hydroxy ethyl Thiamin diphosphate in the cytosol. pyruvatethiamin diphosphate acetaldehydetransferase (EC 2.2.1.6), encoded by ICM_RS09045 or ((WP_000822952.1 or ICM_RS05895 or ICM_RS03975) and (ICM_RS03970 or ICM_RS05890)) or ICM_RS01515 or (ICM_RS16640 and ICM_RS16645) or WP_016082705.1 or ICM_RS09045.
- (S)-2-Acetolactate + Thiamine diphosphate ⇌ Hydroxy ethyl Thiamin diphosphate + Pyruvate in the cytosol. 2-Acetolactate pyruvate-lyase (carboxylating) (EC 2.2.1.6), encoded by 1053175.3.1935_6.peg or 1053175.3.1936_7.peg or 1053175.3.2329_6.peg or 1053175.3.2330_8.peg.
- H+ + 2 Pyruvate → (S)-2-Acetolactate + CO2 in the cytosol. acetolactate synthase (EC 2.2.1.6), encoded by WP_016082705.1.
- (S)-2-Acetolactate ⇌ 2-Oxo-3-hydroxyisovalerate in the cytosol. (S)-2-Acetolactate isomerase (EC 5.4.99.3, 1.1.1.86), encoded by 1053175.3.1937.peg.
- (R)-2,3-Dihydroxy-3-methylbutanoate + NADP+ ⇌ 2-Oxo-3-hydroxyisovalerate + H+ + NADPH in the cytosol. ketol-acid reductoisomerase (2,3-dihydroxy-3-methylbutanoate) (EC 1.1.1.86), encoded by 1053175.3.1937.peg.
- (R)-2,3-Dihydroxy-3-methylbutanoate + NADP+ ⇌ (S)-2-Acetolactate + H+ + NADPH in the cytosol. ketol-acid reductoisomerase (2,3-dihydroxy-3-methylbutanoate) (EC 1.1.1.86), encoded by 1053175.3.1937.peg.
- S-Acetyldihydrolipoamide + Thiamine diphosphate → Hydroxy ethyl Thiamin diphosphate + lipoamide in the cytosol. Lipoamide synthase (EC 1.2.4.1), encoded by ICM_RS16645 and ICM_RS16640.
- (S)-3-Hydroxyisobutyryl-CoA + H2O → 3-hydroxy-2-methylpropanoate + CoA + H+ in the cytosol. 3-hydroxyisobutyryl-CoA hydrolase (EC 3.1.2.4), encoded by ICM_RS08465 or ICM_RS08465.
- 3-hydroxy-2-methylpropanoate + NAD+ → 2-methyl-3-oxopropanoate + H+ + NADH in the cytosol. 3 hydroxyisobutyrate dehydrogenase (EC 1.1.1.31), encoded by (WP_016080407.1 or ICM_RS08450) or ICM_RS21890 or (ICM_RS08450 or WP_016080407.1).
- 2-methyl-3-oxopropanoate + CoA + NAD+ → CO2 + NADH + Propanoyl-CoA in the cytosol. methylmalonate-semialdehyde dehydrogenase (EC 1.2.1.27), encoded by ICM_RS08455.
- 2 2-methylbutanoyl-CoA(4-) + O2 → 2 2-methylcrotonoyl-CoA(4-) + 2 H2O in the cytosol. (S)-2-methylbutanoyl-CoA:oxygen 2,3-oxidoreductase (EC 1.3.8.1), encoded by ICM_RS23465 or ICM_RS12255 or ICM_RS23470 or ICM_RS21880 or ICM_RS08445.
- FAD + Isovaleryl-CoA ⇌ 3-methylbut-2-enoyl-CoA(4-) + FADH2 in the cytosol. 3-Methylbutanoyl-CoA:(acceptor) 2,3-oxidoreductase (EC 1.3.8.4), encoded by ICM_RS09335.
- 3-methylbut-2-enoyl-CoA(4-) + ATP + Bicarbonate ⇌ trans-3-methylglutaconyl-CoA(5-) + ADP + H+ + phosphate in the cytosol. Methylcrotonyl-CoA carboxylase (EC 6.4.1.4), encoded by ICM_RS09360 and ICM_RS09340.
- Hydroxymethylglutaryl-CoA ⇌ trans-3-methylglutaconyl-CoA(5-) + H2O in the cytosol. (S)-3-Hydroxy-3-methylglutaryl-CoA hydro-lyase (EC 4.2.1.18), encoded by ICM_RS09355 or ICM_RS09355.
- 2 isobutyryl-CoA(4-) + O2 → 2 2-Methylprop-2-enoyl-CoA + 2 H2O in the cytosol. acyl-CoA dehydrogenase (Isobutiryl-CoA) (EC 1.3.8.1), encoded by ICM_RS08445 or ICM_RS23465 or ICM_RS23470 or ICM_RS21880 or ICM_RS12255.
- L-leucine ⇌ (3R)-beta-Leucine in the cytosol. (2S)-alpha-Leucine 2,3-aminomutase, encoded by ICM_RS21115 or WP_016081718.1 or WP_016079906.1.
- (R)-2,3-Dihydroxy-3-methylbutanoate → 3-methyl-2-oxobutanoate + H2O in the cytosol. dihydroxy-acid dehydratase (2,3-dihydroxy-3-methylbutanoate) (EC 4.2.1.9), encoded by 1053175.3.2332.peg.
- D-erythro-3-Methylmalate + NAD+ → 2-Oxobutanoate + CO2 + NADH in the cytosol. (2R,3S)-3-methylmalate:NAD+ oxidoreductase, encoded by 1053175.3.1939.peg.
- 3-Carboxy-2-hydroxy-4-methylpentanoate + NAD+ ⇌ 3-Carboxy-4-methyl-2-oxopentanoate + H+ + NADH in the cytosol. 3-isopropylmalate dehydrogenase (EC 1.1.1.85), encoded by 1053175.3.1939.peg.
- 3-Carboxy-4-methyl-2-oxopentanoate + H+ → 4-methyl-2-oxopentanoate + CO2 in the cytosol. 2-Oxo-4-methyl-3-carboxypentanoate decarboxylation (EC 1.1.1.85), no gene assigned.
- 3-Carboxy-2-hydroxy-4-methylpentanoate ⇌ 2-Isopropylmaleate + H2O in the cytosol. 3-isopropylmalate dehydratase (EC 4.2.1.33), encoded by 1053175.3.1940_15.peg or 1053175.3.1941_16.peg.
- 2-Isopropylmaleate + H2O ⇌ 3-Carboxy-3-hydroxy-4-methylpentanoate in the cytosol. 2-isopropylmalate hydratase (EC 4.2.1.33), encoded by 1053175.3.1940_15.peg or 1053175.3.1941_16.peg.
- H2O + L-leucine + NAD+ → 4-methyl-2-oxopentanoate + H+ + NADH + Ammonium in the cytosol. L-leucine:NAD+ oxidoreductase(deaminating) irreversible, encoded by ICM_RS17650 or WP_000171355.1.
- H2O + L-isoleucine + NAD+ → 3-methyl-2-oxopentanoate + H+ + NADH + Ammonium in the cytosol. ile-L[c]:nad[c]+ oxidoreductase(deaminating) irreversible, encoded by ICM_RS17650 or WP_000171355.1.
- 2-methylacetoacetyl-CoA(4-) + CoA → Acetyl-CoA + Propanoyl-CoA in the cytosol. 2-Methylacetyl-CoA thiolase (EC 2.3.1.16), encoded by ICM_RS23480 or (ICM_RS16925 or ICM_RS21885 or ICM_RS14830).
- L-erythro-3-Methylmalyl-CoA ⇌ H2O + H+ + Mesaconyl-CoA in the cytosol. (2R,3S)-2-methylmalyl-CoA hydro-lyase (2-methylfumaryl-CoA-forming), encoded by WP_016079825.1 or WP_016080227.1 or WP_016081564.1 or WP_029441717.1 or WP_016081724.1 or WP_016080145.1 or WP_000776360.1 or ICM_RS19370 or ICM_RS29995 or WP_000914181.1.
- CoA + 3-oxopropanoate + NAD+ → Acetyl-CoA + CO2 + NADH in the cytosol. methylmalonate-semialdehyde dehydrogenase (malonic semialdehyde) (EC 1.2.1.27), encoded by ICM_RS08455.

Subsystem: Valine, leucine, and isoleucine metabolism